alpha-Linolenic acid metabolism in Naumovozyma castellii (strain ATCC 76901 / CBS 4309 / NBRC 1992 / NRRL Y-12630)
Subsystem of Path2Models BMID000000142509, a genome-scale metabolic model of Naumovozyma castellii (strain ATCC 76901 / CBS 4309 / NBRC 1992 / NRRL Y-12630). It holds 5 reactions and 2 genes.
The model assigns no subsystems; reactions are grouped by the KEGG pathway of their KEGG reaction, so a group may be only a fragment of its pathway. Arrows are two-way because the pipeline did not curate directions.

reaction | equation | compartment | EC | gene rule | PMID
R07896 | FADH2 + OPC4-trans-2-enoyl-CoA ⇌ OPC4-CoA + FAD | intracellular | 1.3.3.6 | NCAS_0E00630 | -
R07892 | FADH2 + OPC6-trans-2-enoyl-CoA ⇌ OPC6-CoA + FAD | intracellular | 1.3.3.6 | NCAS_0E00630 | -
R07888 | FADH2 + OPC8-trans-2-enoyl-CoA ⇌ OPC8-CoA + FAD | intracellular | 1.3.3.6 | NCAS_0E00630 | -
R07859 | alpha-linolenate + 1-acylglycerophosphocholine ⇌ a 1,2-diacyl-sn-glycero-3-phosphocholine + H2O | intracellular | 3.1.1.4 | NCAS_0A03250 | -
R07860 | 2-acylglycerophosphocholine + alpha-linolenate ⇌ a 1,2-diacyl-sn-glycero-3-phosphocholine + H2O | intracellular | 3.1.1.32 | NCAS_0A03250 | -